AGORA2 Escherichia coli O157 H str H 2687: Lipopolysaccharide biosynthesis
Organism: Escherichia coli O157 H str H 2687
30 reactions and 21 genes.

- D-Arabinose 5-phosphate + H2O + Phosphoenolpyruvate <-> 3-Deoxy-D-manno-octulosonate 8-phosphate + phosphate in the cytosol. 3-deoxy-D-manno-octulosonic-acid 8-phosphate synthease, reversible (EC 2.5.1.55), encoded by ECO2687_RS02055.
- H2O + 3-Deoxy-D-manno-octulosonate 8-phosphate -> 3-Deoxy-D-manno-2-octulosonate + phosphate in the cytosol. 3-deoxy-manno-octulosonate-8-phosphatase (EC 3.1.3.45), encoded by ECO2687_RS13935.
- CTP + 3-Deoxy-D-manno-2-octulosonate -> CMP-3-deoxy-D-manno-octulosonate + Diphosphate in the cytosol. 3-deoxy-manno-octulosonate cytidylyltransferase (EC 2.7.7.38), encoded by ECO2687_RS03570.
- CMP-3-deoxy-D-manno-octulosonate + KDO-lipid IV(A) <-> CMP + H+ + KDO(2)-lipid IV(A) in the cytosol. 3-deoxy-D-manno-octulosonic acid transferase (EC 2.4.99.13), no gene assigned.
- Dodecanoyl-ACP (n-C12:0ACP) + KDO(2)-lipid IV(A) -> acyl carrier protein + KDO(2)-lipid IV(A) with laurate in the cytosol. Endotoxin Synthesis (lauroyl transferase) (EC 2.3.1.-), encoded by ECO2687_RS02800 or ECO2687_RS20840 or ECO2687_RS18135.
- KDO(2)-lipid IV(A) with laurate + Myristoyl-ACP (n-C14:0ACP) -> acyl carrier protein + KDO(2)-lipid (A) in the cytosol. Endotoxin Synthesis (myristoyl transferase) (EC 2.3.1.-), no gene assigned.
- ADP-L-glycero-D-manno-heptose + KDO(2)-lipid (A) -> ADP + H+ + heptosyl-kdo2-lipidA in the cytosol. heptosyltransferase I (LPS core synthesis) (EC 2.4.1.-), encoded by ECO2687_RS11660.
- ADP-L-glycero-D-manno-heptose + heptosyl-kdo2-lipidA -> ADP + H+ + heptosyl-heptosyl-kdo2-lipidA in the cytosol. heptosyltransferase II (LPS core synthesis) (EC 2.4.1.-), encoded by ECO2687_RS11665.
- ATP + heptosyl-heptosyl-kdo2-lipidA -> ADP + H+ + phospho-heptosyl-heptosyl-kdo2-lipidA in the cytosol. LPS heptose kinase I (LPS core synthesis) (EC 2.7.1.166), encoded by ECO2687_RS11630.
- ADP-L-glycero-D-manno-heptose + phospho-heptosyl-heptosyl-kdo2-lipidA -> ADP + H+ + heptosyl-phospho-heptosyl-heptosyl-kdo2-lipidA in the cytosol. heptosyltransferase III (LPS core synthesis) (EC 2.4.1.-), encoded by ECO2687_RS11620.
- ATP + heptosyl-phospho-heptosyl-heptosyl-kdo2-lipidA -> ADP + H+ + phospho-heptosyl-phospho-heptosyl-heptosyl-kdo2-lipidA in the cytosol. LPS heptose kinase II (LPS core synthesis) (EC 2.7.1.167), encoded by ECO2687_RS11640.
- CMP-3-deoxy-D-manno-octulosonate + phospho-heptosyl-phospho-heptosyl-heptosyl-kdo2-lipidA -> CMP + H+ + kdo-phospho-heptosyl-phospho-heptosyl-heptosyl-kdo2-lipidA in the cytosol. 3-deoxy-D-manno-octulosonic acid transferase III (LPS core biosynthesis) (EC 2.4.99.12), no gene assigned.
- dTDP-L-rhamnose + kdo-phospho-heptosyl-phospho-heptosyl-heptosyl-kdo2-lipidA -> dTDP + H+ + inner core oligosaccharide lipid A (E coli) in the cytosol. rhamnosyltransferase I (LPS core biosynthesis) (EC 2.4.1.-), no gene assigned.
- inner core oligosaccharide lipid A (E coli) + UDPglucose -> glucosyl-inner core oligosaccharide lipid A + H+ + UDP in the cytosol. glucosyltransferase I (LPS core synthesis) (EC 2.4.1.-), encoded by ECO2687_RS11625.
- glucosyl-inner core oligosaccharide lipid A + UDPglucose -> galactosyl-glucosyl-inner core oligosaccharide lipid A + H+ + UDP in the cytosol. galactosyltransferase I (LPS core synthesis) (EC 2.4.1.-), no gene assigned.
- galactosyl-glucosyl-inner core oligosaccharide lipid A + UDPglucose -> glucosyl-galactosyl-glucosyl-inner core oligosaccharide lipid A + H+ + UDP in the cytosol. glucosyltransferase II (LPS core synthesis) (EC 2.4.1.-), encoded by ECO2687_RS11635.
- glucosyl-galactosyl-glucosyl-inner core oligosaccharide lipid A + UDPglucose -> glucosyl-glucosyl-galactosyl-glucosyl-inner core oligosaccharide lipid A + H+ + UDP in the cytosol. glucosyltransferase III (LPS core synthesis) (EC 2.4.1.-), no gene assigned.
- ADP-L-glycero-D-manno-heptose + glucosyl-glucosyl-galactosyl-glucosyl-inner core oligosaccharide lipid A -> ADP + core oligosaccharide lipid A + H+ in the cytosol. heptosyltransferase IV (LPS core synthesis) (EC 2.4.1.56), encoded by ECO2687_RS11650.
- CMP-3-deoxy-D-manno-octulosonate + 2,3,23-Tetrakis(beta-hydroxymyristoyl)-D-glucosaminyl-1,6-beta-D-glucosamine 1,4-bisphosphate -> CMP + H+ + KDO-lipid IV(A) in the cytosol. 3-deoxy-D-manno-octulosonic acid transferase (EC 2.4.99.12), no gene assigned.
- Sedoheptulose 7-phosphate <-> D-Glycero-D-manno-heptose 7-phosphate in the cytosol. sedoheptulose 7-phosphate isomerase (reversible) (EC 5.3.1.-), no gene assigned.
- ATP + D-Glycero-D-manno-heptose 7-phosphate -> ADP + D-Glycero-D-manno-heptose 1,7-bisphosphate + H+ in the cytosol. D-glycero-D-manno-heptose 7-phosphate kinase (EC 2.7.1.167, 2.7.7.70), no gene assigned.
- D-Glycero-D-manno-heptose 1,7-bisphosphate + H2O -> D-Glycero-D-manno-heptose 1-phosphate + phosphate in the cytosol. D-glycero-D-manno-heptose 1,7-bisphosphate phosphatase (EC 3.1.3.82, 3.1.3.83), encoded by ECO2687_RS22545.
- ATP + D-Glycero-D-manno-heptose 1-phosphate + H+ -> ADP-D-glycero-D-manno-heptose + Diphosphate in the cytosol. D-glycero-D-manno-hepose 1-phosphate adenyltransferase (EC 2.7.1.167, 2.7.7.70), no gene assigned.
- ADP-D-glycero-D-manno-heptose -> ADP-L-glycero-D-manno-heptose in the cytosol. ADP-D-glycero-D-manno-heptose epimerase (EC 5.1.3.20), encoded by ECO2687_RS11670.
- dTDP-4-dehydro-6-deoxy-L-mannose(2-) + H+ + NADPH <-> dTDP-L-rhamnose + NADP+ in the cytosol. dTDP-4-dehydrorhamnose reductase, reversible (EC 1.1.1.133), no gene assigned.
- H2O + UDP-3-O-(3-hydroxytetradecanoyl)-N-acetylglucosamine -> Acetate + UDP-3-O-(3-hydroxytetradecanoyl)-D-glucosamine in the cytosol. UDP-3-O-acetylglucosamine deacetylase (EC 3.5.1.108), encoded by ECO2687_RS23050.
- (R)-3-Hydroxytetradecanoyl-[acyl-carrier protein] + UDP-3-O-(3-hydroxytetradecanoyl)-D-glucosamine -> acyl carrier protein + H+ + UDP-2,3-bis(3-hydroxytetradecanoyl)glucosamine in the cytosol. UDP-3-O-(3-hydroxymyristoyl)glucosamine acyltransferase (EC 2.3.1.191), encoded by ECO2687_RS22655.
- 2,3-Bis(3-hydroxytetradecanoyl)-beta-D-glucosaminyl 1-phosphate + UDP-2,3-bis(3-hydroxytetradecanoyl)glucosamine -> H+ + Lipid A Disaccharide + UDP in the cytosol. Lipid A disaccaride synthase (EC 2.4.1.182), encoded by ECO2687_RS22640.
- ATP + Lipid A Disaccharide -> ADP + H+ + 2,3,23-Tetrakis(beta-hydroxymyristoyl)-D-glucosaminyl-1,6-beta-D-glucosamine 1,4-bisphosphate in the cytosol. Tetraacyldisaccharide 4kinase (EC 2.7.1.130), encoded by ECO2687_RS03585.
- H2O + UDP-2,3-bis(3-hydroxytetradecanoyl)glucosamine -> 2 H+ + 2,3-Bis(3-hydroxytetradecanoyl)-beta-D-glucosaminyl 1-phosphate + UMP in the cytosol. UDP-sugar hydrolase (EC 3.6.1.45), encoded by ECO2687_RS06060.